2,4,6-trichlorophenol degradation in an organism or community that the file does not name
Subsystem of AC (cumbof/muODE), a genome-scale metabolic model of an organism or community that the file does not name. It holds 3 reactions and 1 gene.

1. 3-oxoadipate:NAD+ oxidoreductase, EC 1.3.1.32
   H+ + NADH + Maleylacetate → NAD + 3-Oxoadipate  (cytosol)
   Genes: CP102254_1_1809

2. 3-oxoadipate:NADP+ oxidoreductase, EC 1.3.1.32
   H+ + NADPH + Maleylacetate → NADP + 3-Oxoadipate  (cytosol)
   Genes: CP102254_1_1809

3. maleylacetate reductase, EC 1.3.1.32
   H+ + NADH + 5-Methylmaleylacetate → NAD + 2-Methyl-3-oxoadipate  (cytosol)
   Genes: CP102254_1_1809